Alanine and aspartate metabolism in Enterococcus faecalis TX0031
Subsystem of AGORA2 Enterococcus faecalis TX0031, a genome-scale metabolic model of Enterococcus faecalis TX0031, version 2.01. It holds 8 reactions and 9 genes.

reaction | equation | compartment | EC | gene rule | PMID
Argininosuccinate Lyase | N(omega)-(L-Arginino)succinate <=> L-arginine + Fumarate | cytosol | 4.3.2.1 | 749499.3.2358_25.peg | -
N-Acetyl-L-Aspartate Amidohydrolase | N-acetyl-L-aspartate(2-) + H2O => Acetate + L-aspartate | cytosol | 3.5.1.15 | HMPREF9502_RS12010 | -
L-aspartate 4-carboxy-lyase (L-alanine-forming) | L-aspartate + H+ <=> L-alanine + CO2 | cytosol | 4.1.1.12 | 749499.3.1565.peg | -
Alanine glyoxylate aminotransferase (irreversible) | L-alanine + glyoxylate => Glycine + Pyruvate | cytosol | 2.6.1.44 | HMPREF9502_RS09040 and HMPREF9502_RS09040 | -
Alanine Racemase | L-alanine <=> D-alanine | cytosol | 5.1.1.1 | 749499.3.1378.peg | -
D-alanine--D-alanine ligase (EC 6.3.2.4) | 2 D-alanine + ATP => ADP + D-Alanyl-D-alanine + H+ + phosphate | cytosol | 6.3.2.4 | - | -
Aspartate Transaminase | 2-Oxoglutarate + L-aspartate <=> L-glutamate + Oxaloacetate | cytosol | 2.6.1.1 | 749499.3.1029.peg or 749499.3.1419.peg or 749499.3.2368.peg | -
L-Asparagine Amidohydrolase / Cyanoamino Acid Metabolism / Nitrogen Metabolism Ec:3.5.1.1 Ec:3.5.1.38 | L-asparagine + H2O => L-aspartate + Ammonium | cytosol | 3.5.1.38 | 749499.3.508_15.peg | -